Pyrimidine catabolism in Phocaeicola vulgatus ATCC 8482
Subsystem of Bacteroides (TobyL98/RP2_gutFBA), a genome-scale metabolic model of Phocaeicola vulgatus ATCC 8482. It holds 9 reactions and 7 genes.

1. dCMP deaminase (DCMPDA), EC 3.5.4.12
   H+ + H2O + dCMP <=> Ammonium + dUMP  (cytosol)
   Genes: 435590.12.peg.2792

2. 5'-nucleotidase (dUMP) (NTD1), EC 3.1.3.5, 3.1.3.89
   H2O + dUMP => phosphate + Deoxyuridine  (cytosol)
   Genes: (435590.12.peg.153 or 435590.12.peg.154 or 435590.12.peg.2901) or 435590.12.peg.2049

3. dUTP diphosphatase (DUTPDP), EC 3.6.1.-, 3.6.1.23, 3.6.1.9
   H2O + dUTP => H+ + Diphosphate + dUMP  (cytosol)
   Genes: 435590.12.peg.1511

4. 5'-nucleotidase (UMP) (NTD2), EC 3.1.3.5
   H2O + UMP => phosphate + Uridine  (cytosol)
   Genes: 435590.12.peg.153 or 435590.12.peg.154 or 435590.12.peg.2901

5. 5'-nucleotidase (dCMP) (NTD3), EC 3.1.3.5, 3.1.3.89
   H2O + dCMP => phosphate + Deoxycytidine  (cytosol)
   Genes: 435590.12.peg.153 or 435590.12.peg.154 or 435590.12.peg.2901

6. deoxycytidine deaminase (DCYTD), EC 3.5.4.5
   H+ + H2O + Deoxycytidine => Ammonium + Deoxyuridine  (cytosol)
   Genes: 435590.12.peg.2486

7. 5'-nucleotidase (CMP) (NTD4), EC 3.1.3.5, 3.1.3.91
   H2O + CMP => phosphate + Cytidine  (cytosol)
   Genes: 435590.12.peg.153 or 435590.12.peg.154 or 435590.12.peg.2901

8. cytidine deaminase (CYTD), EC 3.5.4.5
   H+ + H2O + Cytidine => Ammonium + Uridine  (cytosol)
   Genes: 435590.12.peg.2486

9. 5'-nucleotidase (dTMP) (NTD5), EC 3.1.3.35, 3.1.3.5, 3.1.3.89
   H2O + dTMP => phosphate + Thymidine  (cytosol)
   Genes: 435590.12.peg.153 or 435590.12.peg.154 or 435590.12.peg.2901

Genes: 435590.12.peg.2486, 435590.12.peg.2792, 435590.12.peg.1511, 435590.12.peg.153, 435590.12.peg.154, 435590.12.peg.2901, 435590.12.peg.2049